Path2Models BMID000000141950: C5-Branched dibasic acid metabolism
Organism: Campylobacter jejuni (strain RM1221)
5 reactions and 9 genes.
The model assigns no subsystems; reactions are grouped by the KEGG pathway of their KEGG reaction, so a group may be only a fragment of its pathway. Arrows are two-way because the pipeline did not curate directions.

1. R03898 (MNXR15483_i), EC 4.2.1.35
   H2O + citraconate(2-) <=> D-erythro-3-methylmalate(2-)  (intracellular)
   Genes: CJE1886 or CJE1887

2. (2R,3S)-3-methylmalate:NAD+ oxidoreductase (MNXR14719_i), EC 1.1.1.85, 1.1.1.n5
   NADH(2-) + CO(2) + 2-oxobutanoate <=> D-erythro-3-methylmalate(2-) + NAD(+)  (intracellular)
   Genes: CJE1888

3. (R)-2-Methylmalate hydro-lyase (MNXR7636_i), EC 4.2.1.35
   H2O + citraconate(2-) <=> D-citramalate(2-)  (intracellular)
   Genes: CJE1886 or CJE1887

4. pyruvate:pyruvate acetaldehydetransferase (decarboxylating) (MNXR392_i), EC 2.2.1.6, 4.1.3.18
   H(+) + 2 pyruvate <=> CO(2) + 2-acetyllactate  (intracellular)
   Genes: CJE0677 or CJE0678 or MetaCyc_GJC0_694_MONOMER or MetaCyc_GJC0_695_MONOMER

5. Itaconate:CoA ligase (ADP-forming) (MNXR3139_i), EC 6.2.1.5
   CoA + itaconate(2-) + ATP <=> itaconyl-CoA(5-) + ADP + phosphate  (intracellular)
   Genes: CJE0637 or CJE0638

Genes: CJE1886, CJE1887, CJE1888, CJE0677, CJE0678, MetaCyc_GJC0_694_MONOMER, MetaCyc_GJC0_695_MONOMER, CJE0637, CJE0638